Alanine and aspartate metabolism in Clostridium paraputrificum AGR2156
Subsystem of AGORA2 Clostridium paraputrificum AGR2156, a genome-scale metabolic model of Clostridium paraputrificum AGR2156, version 2.01. It holds 11 reactions and 22 genes.

1. Alanine glyoxylate aminotransferase (irreversible) (AGTi), EC 2.6.1.44
   L-alanine + glyoxylate => Glycine + Pyruvate  (cytosol)
   Genes: g.208693.CDS.3127 and unknown gene

2. Alanine dehydrogenase (EC 1.4.1.1) (ALAD_R)
   L-alanine + H2O + NAD+ <=> H+ + NADH + Ammonium + Pyruvate  (cytosol)
   Genes: g.208693.CDS.538

3. Alanine Racemase (ALAR), EC 5.1.1.1
   L-alanine <=> D-alanine  (cytosol)
   Genes: g.208693.CDS.2866 or (g.208693.CDS.3156 or g.208693.CDS.874)

4. D-alanine--D-alanine ligase (EC 6.3.2.4) (ALAALA)
   2 D-alanine + ATP => ADP + D-Alanyl-D-alanine + H+ + phosphate  (cytosol)

5. N-Acetyl-L-Aspartate Amidohydrolase (NACASPAH), EC 3.5.1.15
   N-acetyl-L-aspartate(2-) + H2O => Acetate + L-aspartate  (cytosol)
   Genes: g.208693.CDS.2467

6. Argininosuccinate Synthase (ARGSS), EC 6.3.4.5
   L-aspartate + ATP + L-citrulline => AMP + N(omega)-(L-Arginino)succinate + H+ + Diphosphate  (cytosol)
   Genes: g.208693.CDS.3427

7. Argininosuccinate Lyase (ARGSL), EC 4.3.2.1
   N(omega)-(L-Arginino)succinate <=> L-arginine + Fumarate  (cytosol)
   Genes: g.208693.CDS.3458

8. asparagine synthetase (ASNS2), EC 6.3.1.1
   L-aspartate + ATP + Ammonium => AMP + L-asparagine + H+ + Diphosphate  (cytosol)
   Genes: g.208693.CDS.2560 or g.208693.CDS.1069

9. L-Asparagine Amidohydrolase / Cyanoamino Acid Metabolism / Nitrogen Metabolism Ec:3.5.1.1 Ec:3.5.1.38 (r0127)
   L-asparagine + H2O => L-aspartate + Ammonium  (cytosol)
   Genes: g.208693.CDS.2610 or g.208693.CDS.1278

10. L-aspartase (ASPT), EC 4.3.1.1
   L-aspartate => Fumarate + Ammonium  (cytosol)
   Genes: g.208693.CDS.2372

11. Aspartate Transaminase (ASPTA), EC 2.6.1.1
   2-Oxoglutarate + L-aspartate <=> L-glutamate + Oxaloacetate  (cytosol)
   Genes: g.208693.CDS.200 or g.208693.CDS.571 or g.208693.CDS.2909 or g.208693.CDS.108 or g.208693.CDS.489 or g.208693.CDS.1267 or g.208693.CDS.1469 or g.208693.CDS.2599 or g.208693.CDS.273